Glycerophospholipid metabolism in an organism or community that the file does not name
Subsystem of TorientalisShintoku (maureencarey/paradigm), a genome-scale metabolic model of an organism or community that the file does not name. It holds 57 reactions and 13 genes.
The model file names no subsystems; reactions are grouped by the subsystem or pathway that their identifiers have in BiGG, VMH, KEGG or MetaCyc, so a group may be only a fragment of its pathway.

- 2-Acyl-sn-glycero-3-phosphoglycerol (n-C12:0) + ATP + Dodecanoate (n-C12:0) → AMP + Phosphatidylglycerol (didodecanoyl, n-C12:0) + Diphosphate in the cytosol. 2-acyl-glycerophospho-glycerol acyltransferase (n-C12:0), encoded by TOT_020000093-t26_1-p1.
- 2 Phosphatidylglycerol (didodecanoyl, n-C12:0) → Cardiolipin (tetradodecanoyl, n-C12:0) + Glycerol in the cytosol. Cardiolipin synthase (n-C12:0), no gene assigned.
- 2-Acyl-sn-glycero-3-phosphoglycerol (n-C14:1) + ATP + Tetradecenoate (n-C14:1) → AMP + Phosphatidylglycerol (ditetradec-7-enoyl, n-C14:1) + Diphosphate in the cytosol. 2-acyl-glycerophospho-glycerol acyltransferase (n-C14:1), encoded by TOT_020000093-t26_1-p1.
- 2-Acyl-sn-glycero-3-phosphoglycerol (n-C18:0) + ATP + Octadecanoate (n-C18:0) → AMP + Phosphatidylglycerol (dioctadecanoyl, n-C18:0) + Diphosphate in the cytosol. 2-acyl-glycerophospho-glycerol acyltransferase (n-C18:0), encoded by TOT_020000093-t26_1-p1.
- 2 Phosphatidylglycerol (dioctadecanoyl, n-C18:0) → Cardiolipin (tetraoctadecanoyl, n-C18:0) + Glycerol in the cytosol. Cardiolipin synthase (n-C18:0), no gene assigned.
- 1-octadecanoyl-sn-glycerol 3-phosphate + Octadecanoyl-ACP (n-C18:0ACP) → Acyl carrier protein + 1,2-dioctadecanoyl-sn-glycerol 3-phosphate in the cytosol. 1-octadecanoyl-sn-glycerol 3-phosphate O-acyltransferase (n-C18:0) (EC 2.3.1.51), encoded by TOT_020000716-t26_1-p1.
- CTP + H+ + 1,2-dioctadecanoyl-sn-glycerol 3-phosphate → CDP-1,2-dioctadecanoylglycerol + Diphosphate in the cytosol. CDP-diacylglycerol synthetase (n-C18:0) (EC 2.7.7.41), encoded by TOT_040000880-t26_1-p1.
- H+ + Phosphatidylserine (didodecanoyl, n-C12:0) → CO2 + Phosphatidylethanolamine (didodecanoyl, n-C12:0) in the cytosol. Phosphatidylserine decarboxylase (n-C12:0) (EC 4.1.1.65), encoded by TOT_010001371-t26_1-p1.
- H+ + Phosphatidylserine (dihexadecanoyl, n-C16:0) → CO2 + Phosphatidylethanolamine (dihexadecanoyl, n-C16:0) in the cytosol. Phosphatidylserine decarboxylase (n-C16:0) (EC 4.1.1.65), encoded by TOT_010001371-t26_1-p1.
- CTP + 3 H+ + 1-(9Z)-octadecenoyl,2-hexadecanoyl-sn-glycerol 3-phosphate → CDP-1-(11Z)-octadecenoyl,2-hexadecanoyl-sn-glycerol + Diphosphate in the cytosol. CDP-diacylglycerol synthetase (18:1(9Z)/16:0), encoded by TOT_040000880-t26_1-p1.
- CDP-1-(11Z)-octadecenoyl,2-hexadecanoyl-sn-glycerol + Glycerol 3-phosphate → CMP + Phosphatidylglycerophosphate (1-(9Z)-octadecenoyl,2-hexadecanoyl, 18:1(9Z)/16:0) in the cytosol. Phosphatidylglycerolphosphate synthase (18:1(9Z)/16:0), encoded by TOT_020001094-t26_1-p1.
- 2-Acyl-sn-glycero-3-phosphoethanolamine (n-C14:0) + ATP + Tetradecanoate (n-C14:0) → AMP + Phosphatidylethanolamine (ditetradecanoyl, n-C14:0) + Diphosphate in the cytosol. 2-acyl-glycerophospho-ethanolamine acyltransferase (n-C14:0), encoded by TOT_020000093-t26_1-p1.
- 2-Acyl-sn-glycero-3-phosphoethanolamine (n-C16:0) + ATP + Hexadecanoate (n-C16:0) → AMP + Phosphatidylethanolamine (dihexadecanoyl, n-C16:0) + Diphosphate in the cytosol. 2-acyl-glycerophospho-ethanolamine acyltransferase (n-C16:0) (EC 2.3.1.40), encoded by TOT_020000093-t26_1-p1.
- 2-Acyl-sn-glycero-3-phosphoglycerol (n-C16:1) + ATP + Hexadecenoate (n-C16:1) → AMP + Phosphatidylglycerol (dihexadec-9-enoyl, n-C16:1) + Diphosphate in the cytosol. 2-acyl-glycerophospho-glycerol acyltransferase (n-C16:1), encoded by TOT_020000093-t26_1-p1.
- 2 Phosphatidylglycerol (dihexadec-9-enoyl, n-C16:1) → Cardiolipin (tetrahexadec-9-enoyl, n-C16:1) + Glycerol in the cytosol. Cardiolipin synthase (n-C16:1), no gene assigned.
- CTP + H+ + 1,2-ditetradec-7-enoyl-sn-glycerol 3-phosphate → CDP-1,2-ditetradec-7-enoylglycerol + Diphosphate in the cytosol. CDP-diacylglycerol synthetase (n-C14:1) (EC 2.7.7.41), encoded by TOT_040000880-t26_1-p1.
- H+ + Phosphatidylserine (ditetradecanoyl, n-C14:0) → CO2 + Phosphatidylethanolamine (ditetradecanoyl, n-C14:0) in the cytosol. Phosphatidylserine decarboxylase (n-C14:0), encoded by TOT_010001371-t26_1-p1.
- H+ + Phosphatidylserine (ditetradec-7-enoyl, n-C14:1) → CO2 + Phosphatidylethanolamine (ditetradec-7-enoyl, n-C14:1) in the cytosol. Phosphatidylserine decarboxylase (n-C14:1), encoded by TOT_010001371-t26_1-p1.
- H+ + Phosphatidylserine (dihexadec-9-enoyl, n-C16:1) → CO2 + Phosphatidylethanolamine (dihexadec-9enoyl, n-C16:1) in the cytosol. Phosphatidylserine decarboxylase (n-C16:1) (EC 4.1.1.65), encoded by TOT_010001371-t26_1-p1.
- 1-Acyl-sn-glycerol 3-phosphate (branched C19:0) + 10methyl stearyoyl-ACP → Acyl carrier protein + 1,2-sn-glycerol 3-phosphate in the cytosol. AGPAT190, encoded by TOT_020000716-t26_1-p1.
- CTP + H+ + 1,2-sn-glycerol 3-phosphate → Cdp diacylglycerol (C19:0, C19:0) + Diphosphate in the cytosol. DASYN190190, encoded by TOT_040000880-t26_1-p1.
- 2-Acyl-sn-glycero-3-phosphoethanolamine (n-C14:1) + ATP + Tetradecenoate (n-C14:1) → AMP + Phosphatidylethanolamine (ditetradec-7-enoyl, n-C14:1) + Diphosphate in the cytosol. 2-acyl-glycerophospho-ethanolamine acyltransferase (n-C14:1), encoded by TOT_020000093-t26_1-p1.
- 2-Acyl-sn-glycero-3-phosphoglycerol (n-C16:0) + ATP + Hexadecanoate (n-C16:0) → AMP + Phosphatidylglycerol (dihexadecanoyl, n-C16:0) + Diphosphate in the cytosol. 2-acyl-glycerophospho-glycerol acyltransferase (n-C16:0), encoded by TOT_020000093-t26_1-p1.
- 2 Phosphatidylglycerol (dihexadecanoyl, n-C16:0) → Cardiolipin (tetrahexadecanoyl, n-C16:0) + Glycerol in the cytosol. Cardiolipin synthase (n-C16:0), no gene assigned.
- 1-hexadec-9-enoyl-sn-glycerol 3-phosphate + Cis-hexadec-9-enoyl-[acyl-carrier protein] (n-C16:1) → Acyl carrier protein + 1,2-dihexadec-9-enoyl-sn-glycerol 3-phosphate in the cytosol. 1-hexadec-7-enoyl-sn-glycerol 3-phosphate O-acyltransferase (n-C16:1) (EC 2.3.1.51), encoded by TOT_020000716-t26_1-p1.
- CTP + H+ + 1,2-dihexadec-9-enoyl-sn-glycerol 3-phosphate → CDP-1,2-dihexadec-9-enoylglycerol + Diphosphate in the cytosol. CDP-diacylglycerol synthetase (n-C16:1) (EC 2.7.7.41), encoded by TOT_040000880-t26_1-p1.
- H+ + Phosphatidylserine (dioctadec-11-enoyl, n-C18:1) → CO2 + Phosphatidylethanolamine (dioctadec-11-enoyl, n-C18:1) in the cytosol. Phosphatidylserine decarboxylase (n-C18:1) (EC 4.1.1.65), encoded by TOT_010001371-t26_1-p1.
- Choline phosphate + CTP + H+ → CDPcholine + Diphosphate in the cytosol. Choline phosphate cytididyltransferase (EC 2.7.7.15), encoded by TOT_020000859-t26_1-p1.
- ATP + Ethanolamine → ADP + Ethanolamine phosphate + H+ in the cytosol. Ethanolamine kinase (EC 2.7.1.82), encoded by TOT_010000505-t26_1-p1 or TOT_010001320-t26_1-p1.
- CTP + Ethanolamine phosphate + H+ → CDPethanolamine + Diphosphate in the cytosol. Phosphoethanolamine cytidyltransferase (EC 2.7.7.14), encoded by TOT_020000859-t26_1-p1 or TOT_040000713-t26_1-p1.
- 1,2-Diacyl-sn-glycerol (1-octadecanoyl,2-(9Z)-octadecenoyl, 18:0/18:1(9Z)) + CDPethanolamine → CMP + H+ + Phosphatidylethanolamine (18:0/18:1(9Z)) in the cytosol. CDP-ethanolamine: diacylglycerol ethanolamine phosphotransferase (18:0/18:1(9Z)), encoded by TOT_010001126-t26_1-p1.
- 1,2-Diacyl-sn-glycerol (1-(11Z)-octadecenoyl,2-(9Z)-octadecenoyl, 18:1(11Z)/18:1(9Z)) + CDPethanolamine → CMP + H+ + Phosphatidylethanolamine (18:1(11Z)/18:1(9Z)) in the cytosol. CDP-ethanolamine: diacylglycerol ethanolamine phosphotransferase (18:1(11Z)/18:1(9Z)), encoded by TOT_010001126-t26_1-p1.
- 1,2-Diacyl-sn-glycerol (1,2-di-(9Z)-octadecenoyl, 18:1(9Z)/18:1(9Z)) + CDPethanolamine → CMP + H+ + Phosphatidylethanolamine (18:1(9Z)/18:1(9Z)) in the cytosol. CDP-ethanolamine: diacylglycerol ethanolamine phosphotransferase (18:1(9Z)/18:1(9Z)), encoded by TOT_010001126-t26_1-p1.
- CTP + 3 H+ + 1-(11Z)-octadecenoyl,2-hexadecanoyl-sn-glycerol 3-phosphate → CDP-1-(9Z)-octadecenoyl,2-hexadecanoyl-sn-glycerol + Diphosphate in the cytosol. CDP-diacylglycerol synthetase (18:1(11Z)/16:0), encoded by TOT_040000880-t26_1-p1.
- CDP-1-(9Z)-octadecenoyl,2-hexadecanoyl-sn-glycerol + Glycerol 3-phosphate → CMP + Phosphatidylglycerophosphate (1-(11Z)-octadecenoyl,2-hexadecanoyl, 18:1(11Z)/16:0) in the cytosol. Phosphatidylglycerolphosphate synthase (18:1(11Z)/16:0), encoded by TOT_020001094-t26_1-p1.
- 2-Acyl-sn-glycero-3-phosphoethanolamine (n-C12:0) + ATP + Dodecanoate (n-C12:0) → AMP + Phosphatidylethanolamine (didodecanoyl, n-C12:0) + Diphosphate in the cytosol. 2-acyl-glycerophospho-ethanolamine acyltransferase (n-C12:0), encoded by TOT_020000093-t26_1-p1.
- 2-Acyl-sn-glycero-3-phosphoethanolamine (n-C16:1) + ATP + Hexadecenoate (n-C16:1) → AMP + Phosphatidylethanolamine (dihexadec-9enoyl, n-C16:1) + Diphosphate in the cytosol. 2-acyl-glycerophospho-ethanolamine acyltransferase (n-C16:1), encoded by TOT_020000093-t26_1-p1.
- 2-Acyl-sn-glycero-3-phosphoethanolamine (n-C18:0) + ATP + Octadecanoate (n-C18:0) → AMP + Phosphatidylethanolamine (dioctadecanoyl, n-C18:0) + Diphosphate in the cytosol. 2-acyl-glycerophospho-ethanolamine acyltransferase (n-C18:0) (EC 2.3.1.40), encoded by TOT_020000093-t26_1-p1.
- 2-Acyl-sn-glycero-3-phosphoethanolamine (n-C18:1) + ATP + Octadecenoate (n-C18:1) → AMP + Phosphatidylethanolamine (dioctadec-11-enoyl, n-C18:1) + Diphosphate in the cytosol. 2-acyl-glycerophospho-ethanolamine acyltransferase (n-C18:1), encoded by TOT_020000093-t26_1-p1.
- 2-Acyl-sn-glycero-3-phosphoglycerol (n-C14:0) + ATP + Tetradecanoate (n-C14:0) → AMP + Phosphatidylglycerol (ditetradecanoyl, n-C14:0) + Diphosphate in the cytosol. 2-acyl-glycerophospho-glycerol acyltransferase (n-C14:0), encoded by TOT_020000093-t26_1-p1.
- 2 Phosphatidylglycerol (ditetradecanoyl, n-C14:0) → Cardiolipin (tetratetradecanoyl, n-C14:0) + Glycerol in the cytosol. Cardiolipin synthase (n-C14:0), no gene assigned.
- 2-Acyl-sn-glycero-3-phosphoglycerol (n-C18:1) + ATP + Octadecenoate (n-C18:1) → AMP + Phosphatidylglycerol (dioctadec-11-enoyl, n-C18:1) + Diphosphate in the cytosol. 2-acyl-glycerophospho-glycerol acyltransferase (n-C18:1), encoded by TOT_020000093-t26_1-p1.
- 2 Phosphatidylglycerol (dioctadec-11-enoyl, n-C18:1) → Cardiolipin (tetraoctadec-11-enoyl, n-C18:1) + Glycerol in the cytosol. Cardiolipin synthase (n-C18:1), no gene assigned.
- 1-dodecanoyl-sn-glycerol 3-phosphate + Dodecanoyl-ACP (n-C12:0ACP) → Acyl carrier protein + 1,2-didodecanoyl-sn-glycerol 3-phosphate in the cytosol. 1-tetradecanoyl-sn-glycerol 3-phosphate O-acyltransferase (n-C12:0) (EC 2.3.1.51), encoded by TOT_020000716-t26_1-p1.
- CTP + H+ + 1,2-didodecanoyl-sn-glycerol 3-phosphate → CDP-1,2-didodecanoylglycerol + Diphosphate in the cytosol. CDP-diacylglycerol synthetase (n-C12:0) (EC 2.7.7.41), encoded by TOT_040000880-t26_1-p1.
- 1-tetradecanoyl-sn-glycerol 3-phosphate + Myristoyl-ACP (n-C14:0ACP) → Acyl carrier protein + 1,2-ditetradecanoyl-sn-glycerol 3-phosphate in the cytosol. 1-tetradecanoyl-sn-glycerol 3-phosphate O-acyltransferase (n-C14:0) (EC 2.3.1.51), encoded by TOT_020000716-t26_1-p1.
- CTP + H+ + 1,2-ditetradecanoyl-sn-glycerol 3-phosphate → CDP-1,2-ditetradecanoylglycerol + Diphosphate in the cytosol. CDP-diacylglycerol synthetase (n-C14:0) (EC 2.7.7.41), encoded by TOT_040000880-t26_1-p1.
- 1-hexadecanoyl-sn-glycerol 3-phosphate + Palmitoyl-ACP (n-C16:0ACP) → Acyl carrier protein + 1,2-dihexadecanoyl-sn-glycerol 3-phosphate in the cytosol. 1-hexadecanoyl-sn-glycerol 3-phosphate O-acyltransferase (n-C16:0) (EC 2.3.1.51), encoded by TOT_020000716-t26_1-p1.
- CTP + H+ + 1,2-dihexadecanoyl-sn-glycerol 3-phosphate → CDP-1,2-dihexadecanoylglycerol + Diphosphate in the cytosol. CDP-diacylglycerol synthetase (n-C16:0) (EC 2.7.7.41), encoded by TOT_040000880-t26_1-p1.
- 1-octadec-11-enoyl-sn-glycerol 3-phosphate + Cis-octadec-11-enoyl-[acyl-carrier protein] (n-C18:1) → Acyl carrier protein + 1,2-dioctadec-11-enoyl-sn-glycerol 3-phosphate in the cytosol. 1-octadec-7-enoyl-sn-glycerol 3-phosphate O-acyltransferase (n-C18:1) (EC 2.3.1.51), encoded by TOT_020000716-t26_1-p1.
- CTP + H+ + 1,2-dioctadec-11-enoyl-sn-glycerol 3-phosphate → CDP-1,2-dioctadec-11-enoylglycerol + Diphosphate in the cytosol. CDP-diacylglycerol synthetase (n-C18:1) (EC 2.7.7.41), encoded by TOT_040000880-t26_1-p1.
- Sn-Glycero-3-phosphocholine + H2O → Choline + Glycerol 3-phosphate + H+ in the cytosol. Glycerophosphodiester phosphodiesterase (Glycerophosphocholine) (EC 3.1.4.46, 3.1.4.2), encoded by TOT_010000614-t26_1-p1.
- Glycerol 3-phosphate + Menaquinone 7 → Dihydroxyacetone phosphate + Menaquinol 7 in the cytosol. Glycerol 3 phosphate dehydrogenase  menaquinone 7, encoded by TOT_030000139-t26_1-p1.
- Dihydroxyacetone phosphate + H+ + NADH → Glycerol 3-phosphate + NAD+ in the cytosol. Glycerol 3 phosphate dehydrogenase  NAD (EC 1.1.1.94, 1.1.1.8), encoded by TOT_010001237-t26_1-p1.
- H+ + Phosphatidylserine (dioctadecanoyl, n-C18:0) → CO2 + Phosphatidylethanolamine (dioctadecanoyl, n-C18:0) in the cytosol. Phosphatidylserine decarboxylase (n-C18:0) (EC 4.1.1.65), encoded by TOT_010001371-t26_1-p1.
- 1-hexadecanoyl-sn-glycerol 3-phosphate + 10methyl stearyoyl-ACP → Acyl carrier protein + 1,2-sn-glycerol 3-phosphate in the cytosol. AGPAT160190, encoded by TOT_020000716-t26_1-p1.
- CTP + H+ + 1,2-sn-glycerol 3-phosphate → Cdp diacylglycerol (C16:0, C19:0) + Diphosphate in the cytosol. CDP-diacylglycerol synthetase (C16:0, C19:0), encoded by TOT_040000880-t26_1-p1.

Genes: TOT_020000093-t26_1-p1, TOT_020000716-t26_1-p1, TOT_040000880-t26_1-p1, TOT_010001371-t26_1-p1, TOT_010001126-t26_1-p1, TOT_030000139-t26_1-p1, TOT_020000859-t26_1-p1, TOT_040000713-t26_1-p1, TOT_020001094-t26_1-p1, TOT_010000505-t26_1-p1, TOT_010001320-t26_1-p1, TOT_010001237-t26_1-p1, TOT_010000614-t26_1-p1